AGORA2 Escherichia coli PA3: Lysine metabolism
Organism: Escherichia coli PA3
15 reactions and 11 genes.

reaction | equation | compartment | EC | gene rule | PMID
4HTHDS: 4-hydroxy-tetrahydrodipicolinate synthase | L-Aspartate 4-semialdehyde + Pyruvate <=> 4-hydroxy-tetrahydrodipicolinate + H2O + H+ | cytosol | - | 1005488.3.3216.peg | -
4HTHDR: 4-hydroxy-tetrahydrodipicolinate reductase | 4-hydroxy-tetrahydrodipicolinate + H+ + NADH <=> H2O + NAD+ + 2,3,4,5-Tetrahydrodipicolinate | cytosol | - | 1005488.3.115.peg | -
THDPS: tetrahydrodipicolinate succinylase | H2O + Succinyl-CoA + 2,3,4,5-Tetrahydrodipicolinate => CoA + N-Succinyl-2-L-amino-6-oxoheptanedioate | cytosol | 2.3.1.117 | 1005488.3.251.peg | -
SDPTA: succinyldiaminopimelate transaminase | 2-Oxoglutarate + N-Succinyl-LL-2,6-diaminoheptanedioate <=> L-glutamate + N-Succinyl-2-L-amino-6-oxoheptanedioate | cytosol | 2.6.1.17 | 1005488.3.4105_8.peg | -
APTNAT: 5-aminopentanoate:2-oxoglutarate aminotransferase | 5-Aminopentanoate + 2-Oxoglutarate <=> L-glutamate + 5-Oxopentanoate | cytosol | 2.6.1.48 | - | -
OXPTNDH: glutarate-semialdehyde:NAD+ oxidoreductase | H2O + NAD+ + 5-Oxopentanoate <=> Glutarate + 2 H+ + NADH | cytosol | 1.2.1.20 | - | -
GLCOAS: glutaryl-CoA synthetase | ATP + CoA + Glutarate => ADP + glutaryl-CoA(5-) + phosphate | cytosol | 6.2.1.6 | - | -
DAPDA: N-acetyl-L,L-diaminopimelate deacetylase | H2O + N6-Acetyl-LL-2,6-diaminoheptanedioate <=> LL-2,6-Diaminoheptanedioate + Acetate | cytosol | 3.5.1.47 | 1005488.3.4646_17.peg | -
DAPE: diaminopimelate epimerase | LL-2,6-Diaminoheptanedioate <=> meso-2,6-Diaminoheptanedioate | cytosol | 5.1.1.7 | ECPA3_RS03040 | -
DAPDC: diaminopimelate decarboxylase | meso-2,6-Diaminoheptanedioate + H+ => CO2 + L-lysine | cytosol | 4.1.1.20 | 1005488.3.2842_21.peg | -
LYSAM: Lysine 2,3-aminomutase (EC 5.4.3.2) | L-lysine <=> (3S)-3,6-Diaminohexanoate | cytosol | 5.4.3.2 | ECPA3_RS01285 | -
LYSDC: lysine decarboxylase | H+ + L-lysine => 1,5-Diaminopentane + CO2 | cytosol | 4.1.1.18 | ECPA3_RS01355 or ECPA3_RS23585 | -
DAPAT: Cadaverine aminotranferase | 1,5-Diaminopentane + 2-Oxoglutarate => L-glutamate + H2O + H+ + Piperideine | cytosol | - | - | -
PPRDNDH: Piperideine dehydrogenase | 2 H2O + NAD+ + Piperideine => 5-Aminopentanoate + H+ + NADH | cytosol | 1.5.1 | - | -
SDPDS: succinyl-diaminopimelate desuccinylase | H2O + N-Succinyl-LL-2,6-diaminoheptanedioate => LL-2,6-Diaminoheptanedioate + Succinate | cytosol | 3.5.1.18 | 1005488.3.3209.peg | -

Genes: 1005488.3.115.peg, 1005488.3.3216.peg, 1005488.3.4646_17.peg, 1005488.3.2842_21.peg, ECPA3_RS03040, ECPA3_RS01285, ECPA3_RS01355, ECPA3_RS23585, 1005488.3.3209.peg, 1005488.3.4105_8.peg, 1005488.3.251.peg